1496.5992.PATRIC.KEGGprot.bhi (csbl/cdifficile_diet_interactions): D-Arginine and D-ornithine metabolism
Organism: an organism or community that the file does not name
4 reactions and 4 genes.
The model file names no subsystems; reactions are grouped by the subsystem or pathway that their identifiers have in BiGG, VMH, KEGG or MetaCyc, so a group may be only a fragment of its pathway.
Identifiers like cdf:CD630_04480 are KEGG genes, often of other species, which seem to stand in for this genome's matching genes.

1. Ornithine Racemase (rxn00472_c), EC 5.1.1.10, 5.1.1.12, 5.1.1.9
   Ornithine ⇌ D-Ornithine  (cytosol)
   Genes: cdf:CD630_04480

2. D-Ornithine 4,5-aminomutase (rxn01780_c), EC 5.4.3.5
   D-Ornithine ⇌ 2,4-Diaminopentanoate  (cytosol)
   Genes: cdc:CD196_0403 or cdf:CD630_04450

3. D-Threo-2,4-Diaminopentanoate:Nadp+ Oxidoreductase(Deaminating) (rxn02931_c), EC 1.4.1.12
   H2O + NADP + 2,4-Diaminopentanoate ⇌ 2-Amino-4-oxopentanoate + NADPH + NH3 + H+  (cytosol)
   Genes: cdf:CD630_04420

4. D-threo-2,4-diaminopentanoate:NAD+ oxidoreductase (deaminating) (rxn02930_c), EC 1.4.1.12
   H2O + NAD + 2,4-Diaminopentanoate ⇌ NADH + NH3 + H+ + 2-Amino-4-oxopentanoate  (cytosol)
   Genes: cdf:CD630_04420